Pyrimidine metabolism in Salmonella enterica subsp. enterica serovar Typhimurium str. LT2
Subsystem of KBase model GCF_000006945.2, a genome-scale metabolic model of Salmonella enterica subsp. enterica serovar Typhimurium str. LT2. It holds 62 reactions and 42 genes.
The model file names no subsystems; reactions are grouped by the subsystem or pathway that their identifiers have in BiGG, VMH, KEGG or MetaCyc, so a group may be only a fragment of its pathway.

1. ATP:CMP phosphotransferase (rxn00364_c0), EC 2.7.4.14, 2.7.4.25
   ATP + CMP + H+ <=> ADP + CDP  (cytosol)
   Genes: cmk [STM0980]

2. 2'-Deoxycytidine diphosphate:oxidized-thioredoxin 2'-oxidoreductase (rxn06076_c0), EC 1.17.4.1
   CDP + trdrd => H2O + dCDP + trdox  (cytosol)
   Genes: nrdB [STM2278] or (nrdE [STM2807] and nrdF [STM2808] and nrdI [STM2806]) or nrdA [STM2277]

3. ATP:dCDP phosphotransferase (rxn01673_c0), EC 2.7.4.6
   ATP + dCDP <=> ADP + dCTP  (cytosol)
   Genes: ndk [STM2526]

4. dCTP:cytidine 5'-phosphotransferase (rxn01705_c0), EC 2.7.1.48
   dCTP + Cytidine <=> CMP + H+ + dCDP  (cytosol)
   Genes: udk [STM2122]

5. ATP:dCMP phosphotransferase (rxn01219_c0), EC 2.7.4.14, 2.7.4.25
   ATP + H+ + dCMP <=> ADP + dCDP  (cytosol)
   Genes: cmk [STM0980]

6. dCTP:uridine 5'-phosphotransferase (rxn01674_c0), EC 2.7.1.48
   Uridine + dCTP <=> H+ + UMP + dCDP  (cytosol)
   Genes: udk [STM2122]

7. dATP:uridine 5'-phosphotransferase (rxn01129_c0), EC 2.7.1.48
   dATP + Uridine <=> H+ + UMP + dADP  (cytosol)
   Genes: udk [STM2122]

8. dTTP:uridine 5'-phosphotransferase (rxn01516_c0), EC 2.7.1.48
   Uridine + TTP <=> H+ + UMP + dTDP  (cytosol)
   Genes: udk [STM2122]

9. Uridine 5'-monophosphate phosphohydrolase (rxn00708_c0), EC 3.1.3.5
   H2O + UMP => Phosphate + Uridine  (cytosol)
   Genes: STM4104 and ushA [STM0494] and STM0033

10. UTP:uridine 5'-phosphotransferase (rxn00712_c0), EC 2.7.1.48
   UTP + Uridine <=> UDP + H+ + UMP  (cytosol)
   Genes: udk [STM2122]

11. dGTP:uridine 5'-phosphotransferase (rxn01370_c0), EC 2.7.1.48
   dGTP + Uridine <=> H+ + UMP + dGDP  (cytosol)
   Genes: udk [STM2122]

12. GTP:uridine 5'-phosphotransferase (rxn00713_c0), EC 2.7.1.48
   GTP + Uridine <=> GDP + H+ + UMP  (cytosol)
   Genes: udk [STM2122]

13. ATP:uridine 5'-phosphotransferase (rxn00709_c0), EC 2.7.1.48
   ATP + Uridine <=> ADP + H+ + UMP  (cytosol)
   Genes: udk [STM2122]

14. dUTP:uridine 5'-phosphotransferase (rxn01679_c0), EC 2.7.1.48
   Uridine + dUTP <=> H+ + UMP + dUDP  (cytosol)
   Genes: udk [STM2122]

15. ITP:uridine 5'-phosphotransferase (rxn00715_c0), EC 2.7.1.48
   ITP + Uridine <=> H+ + IDP + UMP  (cytosol)
   Genes: udk [STM2122]

16. ITP:cytidine 5'-phosphotransferase (rxn00707_c0), EC 2.7.1.48
   ITP + Cytidine <=> CMP + H+ + IDP  (cytosol)
   Genes: cmk [STM0980]

17. ATP:UMP phosphotransferase (rxn00119_c0), EC 2.7.4.14, 2.7.4.22, 2.7.4.4
   ATP + H+ + UMP => ADP + UDP  (cytosol)

18. dUTP:cytidine 5'-phosphotransferase (rxn01706_c0), EC 2.7.1.48
   dUTP + Cytidine <=> CMP + H+ + dUDP  (cytosol)
   Genes: udk [STM2122]

19. ATP:dUDP phosphotransferase (rxn01678_c0), EC 2.7.4.6
   ATP + dUDP <=> ADP + dUTP  (cytosol)
   Genes: ndk [STM2526]

20. dUTP nucleotidohydrolase (rxn01519_c0), EC 3.6.1.19, 3.6.1.23
   H2O + dUTP => PPi + 2 H+ + dUMP  (cytosol)
   Genes: dut [STM3731]

21. ATP:deoxyuridine 5'-phosphotransferase (rxn01518_c0), EC 2.7.1.21
   ATP + Deoxyuridine <=> ADP + H+ + dUMP  (cytosol)
   Genes: tdk [STM1750]

22. 2'-Deoxyuridine 5'-monophosphate phosphohydrolase (rxn01521_c0), EC 3.1.3.5
   H2O + dUMP => Phosphate + Deoxyuridine  (cytosol)
   Genes: (STM4104 and ushA [STM0494] and STM0033) or surE [STM2927]

23. deoxyuridine:orthophosphate 2-deoxy-D-ribosyltransferase (rxn01799_c0), EC 2.4.2.1, 2.4.2.23, 2.4.2.3
   Phosphate + Deoxyuridine <=> Uracil + deoxyribose-1-phosphate  (cytosol)
   Genes: deoD [STM4570]

24. uracil hydro-lyase (adding D-ribose 5-phosphate;pseudouridine-5'-phosphate-forming) (rxn00776_c0), EC 3.2.-.-, 4.2.1.70
   Uracil + ribose-5-phosphate => H2O + Pseudouridine 5'-phosphate  (cytosol)
   Genes: (truA [STM2368] and truB [STM3284]) or (rluA [STM0095] and rluC [STM1187] and ymfC [STM1237] and yciL [STM1719] and rluD [STM2662] and rsuA [STM2222])

25. UMP:diphosphate phospho-alpha-D-ribosyltransferase (rxn00711_c0), EC 2.4.2.9
   Uracil + PRPP => PPi + H+ + UMP  (cytosol)
   Genes: upp [STM2498]

26. Uridine:phosphate alpha-D-ribosyltransferase (rxn01366_c0), EC 2.4.2.2, 2.4.2.3
   Phosphate + Uridine <=> Uracil + Ribose 1-phosphate  (cytosol)
   Genes: udp [STM3968]

27. thymidine:phosphate deoxy-alpha-D-ribosyltransferase (rxn01146_c0), EC 2.4.2.2, 2.4.2.4
   Phosphate + Thymidine <=> Thymine + deoxyribose-1-phosphate  (cytosol)
   Genes: deoA [STM4568]

28. 5,10-Methylenetetrahydrofolate:dUMP C-methyltransferase (rxn01520_c0), EC 2.1.1.45
   5-10-Methylenetetrahydrofolate + dUMP => dTMP + Dihydrofolate  (cytosol)
   Genes: thyA [STM3001]

29. Thymidylate 5'-phosphohydrolase (rxn01145_c0), EC 3.1.3.35, 3.1.3.5
   H2O + dTMP => Phosphate + Thymidine  (cytosol)
   Genes: STM4104 and ushA [STM0494] and STM0033

30. ATP:thymidine 5'-phosphotransferase (rxn01143_c0), EC 2.7.1.21
   ATP + Thymidine <=> ADP + H+ + dTMP  (cytosol)
   Genes: tdk [STM1750]

31. ATP:dTMP phosphotransferase (rxn01513_c0), EC 2.7.4.12, 2.7.4.13, 2.7.4.9
   ATP + H+ + dTMP <=> ADP + dTDP  (cytosol)
   Genes: tmk [STM1200]

32. dTTP:cytidine 5'-phosphotransferase (rxn01515_c0), EC 2.7.1.48
   TTP + Cytidine <=> CMP + H+ + dTDP  (cytosol)
   Genes: udk [STM2122]

33. ATP:dTDP phosphotransferase (rxn01512_c0), EC 2.7.4.6
   ATP + dTDP <=> ADP + TTP  (cytosol)
   Genes: ndk [STM2526]

34. dGTP:cytidine 5'-phosphotransferase (rxn01510_c0), EC 2.7.1.48
   dGTP + Cytidine <=> CMP + H+ + dGDP  (cytosol)
   Genes: udk [STM2122]

35. dATP:cytidine 5'-phosphotransferase (rxn01128_c0), EC 2.7.1.48
   dATP + Cytidine <=> CMP + H+ + dADP  (cytosol)
   Genes: udk [STM2122]

36. dCTP aminohydrolase (rxn01672_c0), EC 3.5.4.13
   H2O + H+ + dCTP => NH3 + dUTP  (cytosol)
   Genes: dcd [STM2121]

37. NADPH:oxidized-thioredoxin oxidoreductase (rxn05289_c0), EC 1.6.4.5, 1.8.1.9
   NADPH + H+ + trdox <=> NADP + trdrd  (cytosol)
   Genes: trxB [STM0958]

38. 2'-Deoxyuridine 5'-triphosphate:oxydized-thioredoxin 2'-oxidoreductase (rxn05235_c0), EC 1.17.4.2
   CTP + trdrd => H2O + dCTP + trdox  (cytosol)
   Genes: nrdD [STM4452]

39. 2'-Deoxyuridine 5'-triphosphate:oxydized-thioredoxin 2'-oxidoreductase (rxn05236_c0), EC 1.17.4.2
   UTP + trdrd => H2O + dUTP + trdox  (cytosol)
   Genes: nrdD [STM4452]

40. 2'-Deoxyuridine 5'-diphosphate:oxidized-thioredoxin 2'-oxidoreductase (rxn06075_c0), EC 1.17.4.1
   UDP + trdrd => H2O + dUDP + trdox  (cytosol)
   Genes: nrdB [STM2278] or (nrdE [STM2807] and nrdF [STM2808] and nrdI [STM2806]) or nrdA [STM2277]

41. ATP:CDP phosphotransferase (rxn00409_c0), EC 2.7.4.6
   ATP + CDP <=> ADP + CTP  (cytosol)
   Genes: ndk [STM2526]

42. UTP:ammonia ligase(ADP-forming) (rxn00410_c0), EC 6.3.4.2
   ATP + NH3 + UTP <=> ADP + Phosphate + CTP + 2 H+  (cytosol)
   Genes: pyrG [STM2953]

43. CTP aminohydrolase (rxn00407_c0), EC 3.5.4.13
   H2O + CTP + H+ => NH3 + UTP  (cytosol)
   Genes: dcd [STM2121]

44. UTP:L-glutamine amido-ligase (ADP-forming) (rxn00412_c0), EC 6.3.4.2
   H2O + ATP + L-Glutamine + UTP => ADP + Phosphate + L-Glutamate + CTP + 2 H+  (cytosol)
   Genes: pyrG [STM2953]

45. UTP:cytidine 5'-phosphotransferase (rxn00368_c0), EC 2.7.1.48
   UTP + Cytidine <=> UDP + CMP + H+  (cytosol)
   Genes: udk [STM2122]

46. ATP:UDP phosphotransferase (rxn00117_c0), EC 2.7.4.6
   ATP + UDP <=> ADP + UTP  (cytosol)
   Genes: ndk [STM2526]

47. 2'-Deoxycytidine 5'-monophosphate phosphohydrolase (rxn01218_c0), EC 3.1.3.-, 3.1.3.5
   H2O + dCMP => Phosphate + Deoxycytidine  (cytosol)
   Genes: STM4104 and ushA [STM0494] and STM0033

48. Deoxycytidine aminohydrolase (rxn01800_c0), EC 3.5.4.14, 3.5.4.5
   H2O + H+ + Deoxycytidine => NH3 + Deoxyuridine  (cytosol)
   Genes: cdd [STM2183]

49. Cytosine aminohydrolase (rxn00717_c0), EC 3.5.4.1
   H2O + H+ + Cytosine => NH3 + Uracil  (cytosol)
   Genes: STM3334

50. UDP-glucose glucophosphohydrolase (rxn00212_c0), EC 3.6.1.45, 3.6.1.8, 3.6.1.9
   H2O + UDP-glucose => 2 H+ + Glucose-1-phosphate + UMP  (cytosol)
   Genes: ushA [STM0494]

51. Orotidine-5'-phosphate:diphosphate phospho-alpha-D-ribosyl-transferase (rxn01362_c0), EC 2.4.2.10
   PRPP + Orotate => PPi + H+ + Orotidylic acid  (cytosol)
   Genes: pyrE [STM3733]

52. orotidine-5'-phosphate carboxy-lyase (UMP-forming) (rxn00710_c0), EC 4.1.1.23
   H+ + Orotidylic acid => CO2 + UMP  (cytosol)
   Genes: pyrF [STM1707]

53. (S)-Dihydroorotate amidohydrolase (rxn01465_c0), EC 3.5.2.3
   H2O + S-Dihydroorotate <=> H+ + N-Carbamoyl-L-aspartate  (cytosol)
   Genes: pyrC [STM1163]

54. 2',3'-Cyclic CMP 3'-nucleotidohydrolase (rxn02762_c0), EC 3.1.4.16
   H2O + 2',3'-Cyclic CMP => H+ + 3'-CMP  (cytosol)
   Genes: cpdB [STM4403]

55. Cytidine-5'-monophosphate phosphohydrolase (rxn00363_c0), EC 3.1.3.5, 3.1.3.91
   H2O + CMP => Phosphate + Cytidine  (cytosol)
   Genes: STM4104 and ushA [STM0494] and STM0033

56. GTP:cytidine 5'-phosphotransferase (rxn00369_c0), EC 2.7.1.-, 2.7.1.48
   GTP + Cytidine <=> GDP + CMP + H+  (cytosol)
   Genes: udk [STM2122]

57. ATP:cytidine 5'-phosphotransferase (rxn00365_c0), EC 2.7.1.-, 2.7.1.213, 2.7.1.48
   ATP + Cytidine <=> ADP + CMP + H+  (cytosol)
   Genes: udk [STM2122]

58. Cytidine aminohydrolase (rxn01368_c0), EC 3.5.4.5
   H2O + H+ + Cytidine => NH3 + Uridine  (cytosol)
   Genes: cdd [STM2183]

59. 2',3'-Cyclic UMP 3'-nucleotidohydrolase (rxn02522_c0), EC 3.1.4.16
   H2O + 2',3'-Cyclic UMP => H+ + 3'-UMP  (cytosol)
   Genes: cpdB [STM4403]

60. 5-Methylcytosine aminohydrolase (rxn01025_c0), EC 3.5.4.1
   H2O + H+ + 5-Methylcytosine => NH3 + Thymine  (cytosol)
   Genes: STM3334

61. hydrogen-carbonate:L-glutamine amido-ligase (ADP-forming, carbamate-phosphorylating) (rxn00414_c0), EC 6.3.5.5
   H2O + 2 ATP + L-Glutamine + H2CO3 => 2 ADP + Phosphate + L-Glutamate + 2 H+ + Carbamoylphosphate  (cytosol)
   Genes: carA [STM0066] and carB [STM0067]

62. Carbamoyl-phosphate:L-aspartate carbamoyltransferase (rxn01018_c0), EC 2.1.3.2
   L-Aspartate + Carbamoylphosphate => Phosphate + H+ + N-Carbamoyl-L-aspartate  (cytosol)
   Genes: pyrB [STM4460] or pyrI [STM4459]